# Alanine, aspartate and glutamate metabolism - Brucella suis VBI22
KEGG pathway bsv00250
Organism: Brucella suis VBI22 (Prokaryotes > Bacteria > Alphaproteobacteria > Brucella)
Genes are placed on KEGG's reference pathway by orthology. The organism may not use every step.
Class: Metabolism > Amino acid metabolism

## GABA (gamma-Aminobutyrate) shunt (module M00027, partly present)
1. L-Glutamate => 4-Aminobutanoate. Reaction R00261. No gene is listed for this step.
2. 4-Aminobutanoate <=> Succinate semialdehyde. 4-Aminobutanoate + Pyruvate <=> Succinate semialdehyde + L-Alanine (R10178, EC 2.6.1.96). Catalysed by 4-aminobutyrate---pyruvate transaminase: BSVBI22_A0191.
3. Succinate semialdehyde => Succinate. Succinate semialdehyde + NAD+ + H2O <=> Succinate + NADH + H+ (R00713, EC 1.2.1.16). Catalysed by succinate-semialdehyde dehydrogenase / glutarate-semialdehyde dehydrogenase: gabD (BSVBI22_A1636), BSVBI22_B0395, BSVBI22_B1067. Alternatively: Succinate semialdehyde + NADP+ + H2O <=> Succinate + NADPH + H+ (R00714, EC 1.2.1.16, 1.2.1.79). Catalysed by succinate-semialdehyde dehydrogenase / glutarate-semialdehyde dehydrogenase: gabD, BSVBI22_B0395, BSVBI22_B1067.

## Further reactions
  L-Glutamate <=> Ammonia + 2-Oxoglutarate. L-Glutamate + NAD+ + H2O <=> 2-Oxoglutarate + Ammonia + NADH + H+ (R00243, EC 1.4.1.2). Catalysed by glutamate dehydrogenase: BSVBI22_A1815.
  L-Glutamate <=> Ammonia + 2-Oxoglutarate. L-Glutamate + NADP+ + H2O <=> 2-Oxoglutarate + Ammonia + NADPH + H+ (R00248, EC 1.4.1.13, 1.4.1.4). Catalysed by glutamate dehydrogenase (NADP+): BSVBI22_A0227; glutamate synthase (NADPH) large chain: gltB (BSVBI22_B0054); glutamate synthase (NADPH) small chain: gltD (BSVBI22_B0055).
  L-Glutamine + 2-Oxoglutarate => L-Glutamate. 2 L-Glutamate + NADP+ <=> L-Glutamine + 2-Oxoglutarate + NADPH + H+ (R00114, EC 1.4.1.13). Catalysed by glutamate synthase (NADPH) large chain: gltB; glutamate synthase (NADPH) small chain: gltD.
  L-Glutamate => L-Glutamine. ATP + L-Glutamate + Ammonia <=> ADP + Orthophosphate + L-Glutamine (R00253, EC 6.3.1.2). Catalysed by glutamine synthetase: glnA (BSVBI22_A1000), BSVBI22_B0724, BSVBI22_B0760.
  L-Glutamine => Ammonia + L-Glutamate. L-Glutamine + H2O <=> L-Glutamate + Ammonia (R00256, EC 3.5.1.2, 6.3.5.5). Catalysed by glutaminase: BSVBI22_B0336; carbamoyl-phosphate synthase large subunit: carB (BSVBI22_A1482); carbamoyl-phosphate synthase small subunit: carA (BSVBI22_A1477); phosphoribosylformylglycinamidine synthase subunit PurQ / glutaminase: purQ (BSVBI22_A0836).
  L-Glutamine => Carbamoyl phosphate. 2 ATP + L-Glutamine + HCO3- + H2O <=> 2 ADP + Orthophosphate + L-Glutamate + Carbamoyl phosphate (R00575, EC 6.3.5.5). Catalysed by carbamoyl-phosphate synthase large subunit: carB; carbamoyl-phosphate synthase small subunit: carA.
  L-Glutamine => D-Glucosamine 6-phosphate. L-Glutamine + D-Fructose 6-phosphate <=> L-Glutamate + D-Glucosamine 6-phosphate (R00768, EC 2.6.1.16). Catalysed by glutamine---fructose-6-phosphate transaminase (isomerizing): glmS (BSVBI22_B0576), nagB (BSVBI22_B0903).
  L-Glutamine => 5-Phosphoribosylamine. 5-Phosphoribosylamine + Diphosphate + L-Glutamate <=> L-Glutamine + 5-Phospho-alpha-D-ribose 1-diphosphate + H2O (R01072, EC 2.4.2.14). Catalysed by amidophosphoribosyltransferase: purF (BSVBI22_A0447).
  (S)-1-Pyrroline-5-carboxylate <=> L-Glutamate. (S)-1-Pyrroline-5-carboxylate + NAD+ + 2 H2O <=> L-Glutamate + NADH + H+ (R00707, EC 1.2.1.88). Catalysed by RHH-type transcriptional regulator, proline utilization regulon repressor / proline dehydrogenase / delta 1-pyrroline-5-carboxylate dehydrogenase: putA (BSVBI22_B0714).
  (S)-1-Pyrroline-5-carboxylate <=> L-Glutamate. (S)-1-Pyrroline-5-carboxylate + NADP+ + 2 H2O <=> L-Glutamate + NADPH + H+ (R00708, EC 1.2.1.88). Catalysed by RHH-type transcriptional regulator, proline utilization regulon repressor / proline dehydrogenase / delta 1-pyrroline-5-carboxylate dehydrogenase: putA.
  L-Aspartate <=> Oxaloacetate. L-Aspartate + 2-Oxoglutarate <=> Oxaloacetate + L-Glutamate (R00355, EC 2.6.1.1). Catalysed by aspartate aminotransferase: aspC (BSVBI22_A1489).
  L-Asparagine => L-Aspartate. L-Asparagine + H2O <=> L-Aspartate + Ammonia (R00485, EC 3.5.1.1). Catalysed by L-asparaginase: BSVBI22_A1956, BSVBI22_A1958.
  L-Aspartate => Fumarate. L-Aspartate <=> Fumarate + Ammonia (R00490, EC 4.3.1.1). Catalysed by aspartate ammonia-lyase: aspA (BSVBI22_A1954).
  L-Aspartate => N6-(1,2-Dicarboxyethyl)-AMP. GTP + IMP + L-Aspartate <=> GDP + Orthophosphate + N6-(1,2-Dicarboxyethyl)-AMP (R01135, EC 6.3.4.4). Catalysed by adenylosuccinate synthase: purA (BSVBI22_A1679).
  N6-(1,2-Dicarboxyethyl)-AMP => Fumarate. N6-(1,2-Dicarboxyethyl)-AMP <=> Fumarate + AMP (R01083, EC 4.3.2.2). Catalysed by adenylosuccinate lyase: purB (BSVBI22_A0845).
  L-Aspartate => N-Carbamoyl-L-aspartate. Carbamoyl phosphate + L-Aspartate <=> Orthophosphate + N-Carbamoyl-L-aspartate (R01397, EC 2.1.3.2). Catalysed by aspartate carbamoyltransferase catalytic subunit: pyrB (BSVBI22_B0593).
  L-Aspartate => N-(L-Arginino)succinate. ATP + L-Citrulline + L-Aspartate <=> AMP + Diphosphate + N-(L-Arginino)succinate (R01954, EC 6.3.4.5). Catalysed by argininosuccinate synthase: argG (BSVBI22_A0074).
  N-(L-Arginino)succinate => Fumarate. N-(L-Arginino)succinate <=> Fumarate + L-Arginine (R01086, EC 4.3.2.1). Catalysed by argininosuccinate lyase: argH (BSVBI22_A1977).

## Compounds on the reference map, across all species
Ammonia; Pyruvate; L-Glutamate; 2-Oxoglutarate; Oxaloacetate; L-Alanine; Succinate; L-Aspartate; L-Glutamine; Fumarate; L-Asparagine; Citrate; Carbamoyl phosphate; Succinate semialdehyde; 4-Aminobutanoate; D-Glucosamine 6-phosphate; D-Aspartate; N-Carbamoyl-L-aspartate; 2-Oxoglutaramate; N-Acetyl-L-aspartate; 2-Oxosuccinamate; 5-Phosphoribosylamine; N-(L-Arginino)succinate; N6-(1,2-Dicarboxyethyl)-AMP; (S)-1-Pyrroline-5-carboxylate; N-Acetylaspartylglutamate; beta-Citryl-L-glutamate; N-Acetylaspartylglutamylglutamate

## Related pathways
  Glycolysis / Gluconeogenesis; Citrate cycle (TCA cycle); Arginine biosynthesis; Purine metabolism; Pyrimidine metabolism; Glycine, serine and threonine metabolism; Monobactam biosynthesis; Lysine biosynthesis; Arginine and proline metabolism; Histidine metabolism; beta-Alanine metabolism; Cyanoamino acid metabolism; D-Amino acid metabolism; Glutathione metabolism; Amino sugar and nucleotide sugar metabolism; Pyruvate metabolism; Glyoxylate and dicarboxylate metabolism; Butanoate metabolism; C5-Branched dibasic acid metabolism; Nicotinate and nicotinamide metabolism; Pantothenate and CoA biosynthesis; Porphyrin metabolism; Nitrogen metabolism
